Lysine biosynthesis in Desulfohalobium retbaense (strain DSM 5692)
Subsystem of Path2Models BMID000000140649, a genome-scale metabolic model of Desulfohalobium retbaense (strain DSM 5692). It holds 15 reactions and 22 genes.
The model assigns no subsystems; reactions are grouped by the KEGG pathway of their KEGG reaction, so a group may be only a fragment of its pathway. Arrows are two-way because the pipeline did not curate directions.

1. ATP:L-aspartate 4-phosphotransferase (MNXR861_i), EC 2.7.2.4
   ATP + L-aspartate(1-) <=> 4-phosphonato-L-aspartic acid(2-) + ADP  (intracellular)
   Genes: Dret_1705 or MetaCyc_GHRJ_2452_MONOMER or MetaCyc_GHRJ_1733_MONOMER

2. L-Aspartate-4-semialdehyde:NADP+ oxidoreductase (phosphorylating) (MNXR832_i), EC 1.2.1.11
   H(+) + 4-phosphonato-L-aspartic acid(2-) + NADPH <=> L-aspartate 4-semialdehyde + NADP(+) + phosphate  (intracellular)
   Genes: Dret_1106 or MetaCyc_GHRJ_1128_MONOMER

3. L-Homoserine:NAD+ oxidoreductase (MNXR3044_i), EC 1.1.1.3
   H(+) + NADH(2-) + L-aspartate 4-semialdehyde <=> L-homoserine zwitterion + NAD(+)  (intracellular)
   Genes: Dret_1929

4. L-homoserine:NADP+ oxidoreductase (MNXR3045_i), EC 1.1.1.3
   H(+) + L-aspartate 4-semialdehyde + NADPH <=> L-homoserine zwitterion + NADP(+)  (intracellular)
   Genes: Dret_1929 or MetaCyc_GHRJ_1972_MONOMER

5. 2,3,4,5-Tetrahydrodipicolinate:NADP+ oxidoreductase (MNXR1556_i), EC 1.3.1.26
   H(+) + NADPH + (S)-2,3-dihydrodipicolinate <=> (S)-2,3,4,5-tetrahydrodipicolinate(2-) + NADP(+)  (intracellular)
   Genes: Dret_0803

6. LL-2,6-diaminoheptanedioate:2-oxoglutarate aminotransferase (MNXR33992_i), EC 2.6.1.83
   H(+) + H2O + (S)-2,3,4,5-tetrahydrodipicolinate(2-) + L-glutamate <=> 2-oxoglutarate + (2S,6S)-2,6-diaminopimelic acid dizwitterion  (intracellular)
   Genes: Dret_1351 or MetaCyc_GHRJ_1377_MONOMER

7. N-Succinyl-LL-2,6-diaminoheptanedioate amidohydrolase (MNXR4792_i), EC 3.5.1.18
   succinate(2-) + (2S,6S)-2,6-diaminopimelic acid dizwitterion <=> N-(3-carboxylatopropionyl)-LL-2,6-diaminopimelate(2-) + H2O  (intracellular)
   Genes: Dret_1865

8. LL-2,6-Diaminoheptanedioate 2-epimerase (MNXR1432_i), EC 5.1.1.7
   (2S,6S)-2,6-diaminopimelic acid dizwitterion <=> meso-2,6-diaminopimelic acid dizwitterion  (intracellular)
   Genes: Dret_1873 or MetaCyc_GHRJ_1914_MONOMER

9. meso-2,6-diaminoheptanedioate carboxy-lyase (L-lysine-forming) (MNXR1430_i), EC 4.1.1.20
   H(+) + meso-2,6-diaminopimelic acid dizwitterion <=> CO(2) + L-lysinium(1+)  (intracellular)
   Genes: Dret_1337 or MetaCyc_GHRJ_1363_MONOMER

10. UDP-N-acetylmuramoyl-L-alanyl-D-glutamate:(L)-meso-2,6-diaminoheptanedioate gamma-ligase (ADP-forming) (MNXR5186_i), EC 6.3.2.13
   H(+) + UDP-N-acetylmuramoyl-L-alanyl-D-gamma-glutamyl-meso-2,6-diaminoheptanedioate(4-) + ADP + phosphate <=> ATP + meso-2,6-diaminopimelic acid dizwitterion + UDP-N-acetylmuramoyl-L-alanyl-D-glutamate(4-)  (intracellular)
   Genes: Dret_0741 or MetaCyc_GHRJ_752_MONOMER

11. 2,3,4,5-Tetrahydrodipicolinate:NAD+ oxidoreductase (MNXR15595_i), EC 1.3.1.26
   H(+) + NADH(2-) + (S)-2,3-dihydrodipicolinate <=> (S)-2,3,4,5-tetrahydrodipicolinate(2-) + NAD(+)  (intracellular)
   Genes: Dret_0803

12. R04336 (MNXR15641_i), EC 3.5.99.-
   H(+) + H2O + (S)-2,3,4,5-tetrahydrodipicolinate(2-) <=> (S)-2-amino-6-oxopimelate  (intracellular)

13. L-aspartate-4-semialdehyde hydro-lyase [adding pyruvate and cyclizing; (2S,4S)-4-hydroxy-2,3,4,5-tetrahydrodipicolinate-forming] (MNXR61396_i), EC 4.3.3.-, 4.3.3.7
   pyruvate + L-aspartate 4-semialdehyde <=> H(+) + H2O + (4S)-4-hydroxy-2,3,4,5-tetrahydro-(2S)-dipicolinate  (intracellular)
   Genes: Dret_1874 or MetaCyc_GHRJ_1915_MONOMER

14. UDP-N-acetylmuramoyl-L-alanyl-D-glutamyl-meso-2,6-diaminoheptanedioate:D-alanyl-D-alanine ligase(ADP-forming) (MNXR5251_i), EC 6.3.2.10, 6.3.2.15
   H(+) + UDP-N-acetylmuramoyl-L-alanyl-D-glutamyl-6-carboxy-L-lysyl-D-alanyl-D-alanine + ADP + phosphate <=> UDP-N-acetylmuramoyl-L-alanyl-D-gamma-glutamyl-meso-2,6-diaminoheptanedioate(4-) + ATP + D-alanyl-D-alanine  (intracellular)
   Genes: Dret_0742 or MetaCyc_GHRJ_753_MONOMER

15. 2-Hydroxybutane-1,2,4-tricarboxylate hydro-lyase (MNXR3441_i), EC 4.2.1.114, 4.2.1.36, 4.2.1.79
   H2O + but-1-ene-1,2,4-tricarboxylate <=> (2R)-homocitrate  (intracellular)
   Genes: Dret_1771

Genes: Dret_1705, MetaCyc_GHRJ_2452_MONOMER, MetaCyc_GHRJ_1733_MONOMER, Dret_1106, MetaCyc_GHRJ_1128_MONOMER, Dret_1929, MetaCyc_GHRJ_1972_MONOMER, Dret_1351, MetaCyc_GHRJ_1377_MONOMER, Dret_0742, MetaCyc_GHRJ_753_MONOMER, Dret_1874, MetaCyc_GHRJ_1915_MONOMER, Dret_0803, Dret_1865, Dret_1873, MetaCyc_GHRJ_1914_MONOMER, Dret_1337, MetaCyc_GHRJ_1363_MONOMER, Dret_0741, MetaCyc_GHRJ_752_MONOMER, Dret_1771